SRR9220731.asm1 (Gibbons-Lab/2021_microbiome_course_data): Valine, leucine and isoleucine degradation
Organism: an organism or community that the file does not name
6 reactions and 4 genes.
The model file names no subsystems; reactions are grouped by the subsystem or pathway that their identifiers have in BiGG, VMH, KEGG or MetaCyc, so a group may be only a fragment of its pathway.

reaction | equation | compartment | EC | gene rule | PMID
3-hydroxyacyl-CoA dehydratase (3-hydroxyisobutyryl-CoA) (mitochondria) | 2-Methylprop-2-enoyl-CoA + H2O → (S)-3-Hydroxyisobutyryl-CoA | cytosol | 4.2.1.17 | - | -
Methylcrotonoyl-CoA carboxylase | 3-Methylbut-2-enoyl-CoA + ATP + Bicarbonate → 3-Methylglutaconyl-CoA + ADP + H+ + Phosphate | cytosol | 6.4.1.4 | k141_41_12 or (k141_41_12 and k141_41_13) | -
Methylglutaconyl-CoA hydratase | 3-Methylglutaconyl-CoA + H2O ⇌ Hydroxymethylglutaryl CoA | cytosol | 4.2.1.18 | - | -
2-oxoisovalerate dehydrogenase (acylating; 4-methyl-2-oxopentaoate) | 4-Methyl-2-oxopentanoate + CoA + NAD+ ⇌ CO2 + Isovaleryl-CoA + NADH | cytosol | 1.2.1.25 | k141_23_85 or k141_64_81 | -
2-oxoisovalerate dehydrogenase (acylating; 3-methyl-2-oxobutanoate) | 3-Methyl-2-oxobutanoate + CoA + NAD+ → CO2 + Isobutyryl-CoA + NADH | cytosol | 1.2.1.25 | k141_23_85 or k141_64_81 | -
2-oxoisovalerate dehydrogenase (acylating; 3-methyl-2-oxopentanoate) | (S)-3-Methyl-2-oxopentanoate + CoA + NAD+ → 2-Methylbutanoyl-CoA + CO2 + NADH | cytosol | 1.2.1.25 | k141_23_85 or k141_64_81 | -

Genes: k141_41_12, k141_41_13, k141_23_85, k141_64_81